# Cysteine and methionine metabolism - Enterobacter sp. JJBC
KEGG pathway entj00270
Organism: Enterobacter sp. JJBC (Prokaryotes > Bacteria > Enterobacteria > Enterobacter)
Genes are placed on KEGG's reference pathway by orthology. The organism may not use every step.
Only part of this genome's gene assignments is listed here.
Class: Metabolism > Amino acid metabolism

Cysteine and methionine are sulfur-containing amino acids. Cysteine is synthesized from serine through different pathways in different organism groups. In bacteria and plants, cysteine is converted from serine (via acetylserine) by transfer of hydrogen sulfide. In animals, methionine-derived homocysteine is used as sulfur source and its condensation product with serine (cystathionine) is converted to cysteine. Cysteine is metabolized to pyruvate in multiple routes. Methionine is an essential amino acid, which animals cannot synthesize. In bacteria and plants, methionine is synthesized from aspartate. S-Adenosylmethionine (SAM), synthesized from methionine and ATP, is a methyl group donor in many important transfer reactions including DNA methylation for regulation of gene expression. SAM may also be used to regenerate methionine in the methionine salvage pathway.

## Methionine biosynthesis, aspartate => homoserine => methionine (module M00017, complete in this genome)
1. L-Aspartate => 4-Phospho-L-aspartate. ATP + L-Aspartate <=> ADP + 4-Phospho-L-aspartate (R00480, EC 2.7.2.4). Catalysed by aspartate kinase: lysC (RY075_01495); bifunctional aspartokinase / homoserine dehydrogenase 1: thrA (RY075_03925).
2. 4-Phospho-L-aspartate => L-Aspartate 4-semialdehyde. L-Aspartate 4-semialdehyde + Orthophosphate + NADP+ <=> 4-Phospho-L-aspartate + NADPH + H+ (R02291, EC 1.2.1.11). Catalysed by aspartate-semialdehyde dehydrogenase: asd (RY075_21620).
3. L-Aspartate 4-semialdehyde <=> L-Homoserine. L-Homoserine + NAD+ <=> L-Aspartate 4-semialdehyde + NADH + H+ (R01773, EC 1.1.1.3). Catalysed by bifunctional aspartokinase / homoserine dehydrogenase 1: thrA. Alternatively: L-Homoserine + NADP+ <=> L-Aspartate 4-semialdehyde + NADPH + H+ (R01775, EC 1.1.1.3). Catalysed by bifunctional aspartokinase / homoserine dehydrogenase 1: thrA.
4. L-Homoserine <=> O-Succinyl-L-homoserine. Succinyl-CoA + L-Homoserine <=> CoA + O-Succinyl-L-homoserine (R01777, EC 2.3.1.46). Catalysed by homoserine O-succinyltransferase/O-acetyltransferase: metA (RY075_01435).
5. O-Succinyl-L-homoserine => L-Cystathionine. O-Succinyl-L-homoserine + L-Cysteine <=> L-Cystathionine + Succinate (R03260, EC 2.5.1.48). Catalysed by cystathionine gamma-synthase: metB (RY075_22590).
6. From the product of step 3: L-Homoserine => O-Phospho-L-homoserine. ATP + L-Homoserine <=> ADP + O-Phospho-L-homoserine (R01771, EC 2.7.1.39). Catalysed by homoserine kinase: thrB (RY075_03930).
7. O-Phospho-L-homoserine => L-Cystathionine. Reaction R13363.
8. L-Cystathionine => L-Homocysteine. L-Cystathionine + H2O <=> L-Homocysteine + Ammonia + Pyruvate (R01286, EC 4.4.1.13). Catalysed by cysteine-S-conjugate beta-lyase: metC (RY075_19705).
9. L-Homocysteine => L-Methionine. 5-Methyltetrahydrofolate + L-Homocysteine <=> Tetrahydrofolate + L-Methionine (R00946, EC 2.1.1.13). Catalysed by 5-methyltetrahydrofolate--homocysteine methyltransferase: metH (RY075_01460).

## Cysteine biosynthesis, serine => cysteine (module M00021, complete in this genome)
1. L-Serine <=> O-Acetyl-L-serine. L-Serine + Acetyl-CoA <=> O-Acetyl-L-serine + CoA (R00586, EC 2.3.1.30). Catalysed by serine O-acetyltransferase: cysE (RY075_00845).
2. O-Acetyl-L-serine + Hydrogen sulfide => L-Cysteine. O-Acetyl-L-serine + Hydrogen sulfide <=> L-Cysteine + Acetate (R00897, EC 2.5.1.47). Catalysed by cysteine synthase: RY075_05555.

## Methionine salvage pathway (module M00034, partly present)
1. L-Methionine => S-Adenosyl-L-methionine. Orthophosphate + Diphosphate + S-Adenosyl-L-methionine <=> ATP + L-Methionine + H2O (R00177, EC 2.5.1.6). Catalysed by S-adenosylmethionine synthetase: metK (RY075_19150).
2. S-Adenosyl-L-methionine => S-Adenosylmethioninamine. S-Adenosyl-L-methionine + H+ <=> S-Adenosylmethioninamine + CO2 (R00178, EC 4.1.1.50). Catalysed by S-adenosylmethionine decarboxylase: speD (RY075_04420).
3. S-Adenosylmethioninamine => 5'-Methylthioadenosine. Reaction R01920.
4. 5'-Methylthioadenosine => 5-Methylthio-D-ribose. 5'-Methylthioadenosine + H2O <=> Adenine + 5-Methylthio-D-ribose (R01401, EC 3.2.2.9). Catalysed by adenosylhomocysteine nucleosidase: mtnN (RY075_04610).
5. 5-Methylthio-D-ribose => S-Methyl-5-thio-D-ribose 1-phosphate. ATP + 5-Methylthio-D-ribose <=> ADP + S-Methyl-5-thio-D-ribose 1-phosphate (R04143, EC 2.7.1.100). Catalysed by 5-methylthioribose kinase: mtnK (RY075_06345).
6. S-Methyl-5-thio-D-ribose 1-phosphate <=> S-Methyl-5-thio-D-ribulose 1-phosphate (R04420, EC 5.3.1.23). Catalysed by methylthioribose-1-phosphate isomerase: mtnA (RY075_06350).
7. S-Methyl-5-thio-D-ribulose 1-phosphate => 2,3-Diketo-5-methylthiopentyl-1-phosphate. S-Methyl-5-thio-D-ribulose 1-phosphate <=> 2,3-Diketo-5-methylthiopentyl-1-phosphate + H2O (R07392, EC 4.2.1.109). Catalysed by methylthioribulose-1-phosphate dehydratase: RY075_06370.
8. 2,3-Diketo-5-methylthiopentyl-1-phosphate => 2-Hydroxy-3-keto-5-methylthiopentenyl-1-phosphate. Reaction R07393.
9. 2-Hydroxy-3-keto-5-methylthiopentenyl-1-phosphate => 1,2-Dihydroxy-5-(methylthio)pent-1-en-3-one. Reaction R07394.
Alternative to steps 8-9: 2,3-Diketo-5-methylthiopentyl-1-phosphate => 1,2-Dihydroxy-5-(methylthio)pent-1-en-3-one. 2,3-Diketo-5-methylthiopentyl-1-phosphate + H2O <=> 1,2-Dihydroxy-5-(methylthio)pent-1-en-3-one + Orthophosphate (R07395, EC 3.1.3.77). Catalysed by enolase-phosphatase E1: mtnC (RY075_06365).
10. 1,2-Dihydroxy-5-(methylthio)pent-1-en-3-one => 4-Methylthio-2-oxobutanoic acid. Reaction R07364.
11. 4-Methylthio-2-oxobutanoic acid => L-Methionine. 4-Methylthio-2-oxobutanoic acid + L-Glutamate <=> L-Methionine + 2-Oxoglutarate (R07396, EC 2.6.1.57). Catalysed by aromatic-amino-acid transaminase: tyrB (RY075_01635).

## Further reactions
S-Adenosyl-L-homocysteine => S-Ribosyl-L-homocysteine. S-Adenosyl-L-homocysteine + H2O <=> S-Ribosyl-L-homocysteine + Adenine (R00194, EC 3.2.2.9). Catalysed by adenosylhomocysteine nucleosidase: mtnN.
L-Homocysteine => L-Methionine. S-Methyl-L-methionine + L-Homocysteine <=> 2 L-Methionine (R11063, EC 2.1.1.10). Catalysed by homocysteine S-methyltransferase: mmuM (RY075_05140).
L-Homoserine => O-Acetyl-L-homoserine. Acetyl-CoA + L-Homoserine <=> CoA + O-Acetyl-L-homoserine (R01776, EC 2.3.1.31). Catalysed by homoserine O-succinyltransferase/O-acetyltransferase: metA.
O-Acetyl-L-homoserine => L-Homocysteine. O-Acetyl-L-homoserine + Thiosulfate + Thioredoxin + H+ <=> L-Homocysteine + Sulfite + Thioredoxin disulfide + Acetate (R02026). Catalysed by cystathionine gamma-synthase: metB.
O-Acetyl-L-homoserine => L-Cystathionine. O-Acetyl-L-homoserine + L-Cysteine <=> L-Cystathionine + Acetate (R03217, EC 2.5.1.48). Catalysed by cystathionine gamma-synthase: metB.
O-Succinyl-L-homoserine => 2-Oxobutanoate. O-Succinyl-L-homoserine + H2O <=> 2-Oxobutanoate + Succinate + Ammonia (R00999, EC 2.5.1.48). Catalysed by cystathionine gamma-synthase: metB.
2-Oxobutanoate <=> (S)-2-Aminobutanoate. (S)-2-Aminobutanoate + 2-Oxoglutarate <=> 2-Oxobutanoate + L-Glutamate (R10991, EC 2.6.1.42). Catalysed by branched-chain amino acid aminotransferase: ilvE (RY075_22395).
(S)-2-Aminobutanoate => gamma-L-Glutamyl-L-2-aminobutyrate. ATP + L-Glutamate + (S)-2-Aminobutanoate <=> ADP + Orthophosphate + gamma-L-Glutamyl-L-2-aminobutyrate (R10993, EC 6.3.2.2). Catalysed by glutamate---cysteine ligase: gshA (RY075_17800).
O-Succinyl-L-homoserine => L-Homocysteine. O-Succinyl-L-homoserine + Hydrogen sulfide <=> L-Homocysteine + Succinate (R01288, EC 2.5.1.48). Catalysed by cystathionine gamma-synthase: metB.
L-Cysteine <=> Pyruvate. L-Cysteine + H2O <=> Hydrogen sulfide + Pyruvate + Ammonia (R00782, EC 4.4.1.13). Catalysed by cysteine-S-conjugate beta-lyase: metC.
Mercaptopyruvate => Pyruvate. Mercaptopyruvate + Thioredoxin <=> Hydrogen sulfide + Pyruvate + Thioredoxin disulfide (R03105, EC 2.8.1.2). Catalysed by thiosulfate/3-mercaptopyruvate sulfurtransferase: sseA (RY075_16785).
D-Cysteine => Pyruvate. D-Cysteine + H2O <=> Hydrogen sulfide + Ammonia + Pyruvate (R01874, EC 4.4.1.15). Catalysed by D-cysteine desulfhydrase: dcyD (RY075_14465).
L-Cystine => Thiocysteine. L-Cystine + H2O <=> Pyruvate + Ammonia + Thiocysteine (R02408, EC 4.4.1.13). Catalysed by cysteine-S-conjugate beta-lyase: metC.
O-Phospho-L-serine <=> 3-Phosphonooxypyruvate. O-Phospho-L-serine + 2-Oxoglutarate <=> 3-Phosphonooxypyruvate + L-Glutamate (R04173, EC 2.6.1.52). Catalysed by phosphoserine aminotransferase: serC (RY075_07920).
O-Phospho-L-serine => L-Cysteine. O-Phospho-L-serine + Hydrogen sulfide <=> L-Cysteine + Orthophosphate (R07274, EC 2.5.1.47). Catalysed by cysteine synthase: RY075_05555.
O-Acetyl-L-serine => S-Sulfo-L-cysteine. O-Acetyl-L-serine + Thiosulfate <=> S-Sulfo-L-cysteine + Acetate (R03132, EC 2.5.1.144). Catalysed by S-sulfo-L-cysteine synthase (O-acetyl-L-serine-dependent): cysM (RY075_16375).
(2R)-3-Sulfolactate <=> 3-Sulfopyruvate. (2R)-3-Sulfolactate + NAD+ <=> 3-Sulfopyruvate + NADH + H+ (R07136, EC 1.1.1.37). Catalysed by malate dehydrogenase: mdh (RY075_20775).

## Modules complete in this genome
Cysteine biosynthesis, serine => cysteine (M00021)
Methionine biosynthesis, aspartate => homoserine => methionine (M00017)
